# Starch and sucrose metabolism - Mycolicibacterium neoaurum VKM Ac-1815D
KEGG pathway mne00500
Organism: Mycolicibacterium neoaurum VKM Ac-1815D (Prokaryotes > Bacteria > Actinomycetota > Mycolicibacterium)
Derived from the reference map by orthology, which does not show that the pathway is active here.
Class: Metabolism > Carbohydrate metabolism

## Glycogen biosynthesis, glucose-1P => glycogen/starch (module M00854, complete in this genome)
1) D-Glucose 1-phosphate => UDP-glucose. UTP + D-Glucose 1-phosphate <=> Diphosphate + UDP-glucose (R00289, EC 2.7.7.9). Catalysed by UTP--glucose-1-phosphate uridylyltransferase: D174_22360.
2) UDP-glucose => Amylose. UDP-glucose + Amylose <=> UDP + Amylose (R00292, EC 2.4.1.11). Catalysed by glycogen synthase: D174_10455.
3) From the substrate of step 1: D-Glucose 1-phosphate => ADP-glucose. ATP + D-Glucose 1-phosphate <=> Diphosphate + ADP-glucose (R00948, EC 2.7.7.27). Catalysed by glucose-1-phosphate adenylyltransferase: D174_20765.
4) ADP-glucose => Amylose. Reaction R02421. No gene is listed for this step.
5) Amylose <=> Starch (R02110, EC 2.4.1.18). Catalysed by 1,4-alpha-glucan branching enzyme: D174_20075; 1,4-alpha-glucan branching enzyme: D174_10460.

## Trehalose biosynthesis, D-glucose-1P => trehalose (module M00565, partly present)
1) D-Glucose 1-phosphate => ADP-glucose. Reaction R00948 (D174_20765), as in step 3 of module M00854.
2) ADP-glucose => Amylose. Reaction R02421. No gene is listed for this step.
3) Amylose => Starch. Reaction R02110 (D174_20075, D174_10460), as in step 5 of module M00854.
4) Starch => Maltodextrin. Starch + n H2O <=> (n+1) Maltodextrin (R11261, EC 3.2.1.68). Catalysed by isoamylase: D174_03475, D174_13705.
5) Maltodextrin <=> 1-alpha-D-[(1->4)-alpha-D-Glucosyl](n-1)-alpha-D-glucopyranoside (R01824, EC 5.4.99.15). Catalysed by (1->4)-alpha-D-glucan 1-alpha-D-glucosylmutase: D174_13700.
6) 1-alpha-D-[(1->4)-alpha-D-Glucosyl](n-1)-alpha-D-glucopyranoside => alpha,alpha-Trehalose. 1-alpha-D-[(1->4)-alpha-D-Glucosyl](n-1)-alpha-D-glucopyranoside + H2O <=> alpha,alpha-Trehalose + Maltodextrin (R11256, EC 3.2.1.141). Catalysed by maltooligosyltrehalose trehalohydrolase: D174_13695.

## Glycogen degradation, glycogen => glucose-6P (module M00855, partly present)
1) Starch => D-Glucose 1-phosphate. Starch + Orthophosphate <=> Amylose + D-Glucose 1-phosphate (R02111, EC 2.4.1.1). Catalysed by glycogen phosphorylase: D174_12435, D174_20065; 4-alpha-glucanotransferase: D174_15935.
2) D-Glucose 1-phosphate <=> D-Glucose 6-phosphate (R08639, EC 5.4.2.2). Catalysed by phosphoglucomutase: D174_09975.

## Further reactions
  D-Glucose => D-Glucose 6-phosphate. ATP + D-Glucose <=> ADP + D-Glucose 6-phosphate (R00299, EC 2.7.1.2). Catalysed by glucokinase: D174_06430.
  alpha,alpha-Trehalose => D-Glucose. alpha,alpha-Trehalose + H2O <=> 2 D-Glucose (R00010, EC 3.2.1.28). Catalysed by alpha,alpha-trehalase: D174_18895.
  D-Glucose 6-phosphate <=> D-Fructose 6-phosphate (R00771, EC 5.3.1.9). Catalysed by glucose-6-phosphate isomerase: D174_22555.
  UDP-glucose + D-Glucose 6-phosphate => alpha,alpha'-Trehalose 6-phosphate. UDP-glucose + alpha-D-Glucose 6-phosphate <=> UDP + alpha,alpha'-Trehalose 6-phosphate (R02737, EC 2.4.1.15). Catalysed by trehalose 6-phosphate synthase: D174_23965.
  alpha,alpha'-Trehalose 6-phosphate => alpha,alpha-Trehalose. alpha,alpha'-Trehalose 6-phosphate + H2O <=> alpha,alpha-Trehalose + Orthophosphate (R02778, EC 3.1.3.12). Catalysed by trehalose 6-phosphate phosphatase: D174_24735.
  alpha,alpha-Trehalose => alpha,alpha'-Trehalose 6-phosphate. alpha,alpha-Trehalose + Protein N(pi)-phospho-L-histidine <=> alpha,alpha'-Trehalose 6-phosphate + Protein histidine (R02780, EC 2.7.1.201). Catalysed by sugar PTS system EIIA component: D174_09900.
  D-Glucose 1-phosphate + ADP-glucose => alpha-Maltose 1-phosphate. ADP-glucose + D-Glucose 1-phosphate <=> ADP + alpha-Maltose 1-phosphate (R11530, EC 2.4.1.342). Catalysed by alpha-maltose-1-phosphate synthase: D174_20770.
  alpha-Maltose 1-phosphate => Amylose. alpha-Maltose 1-phosphate + Amylose(n) <=> Orthophosphate + Amylose(n+2) (R09994, EC 2.4.99.16). Catalysed by starch synthase (maltosyl-transferring): D174_20070.
  Cellobiose => D-Glucose. Cellobiose + H2O <=> 2 D-Glucose (R00306, EC 3.2.1.21). Catalysed by beta-glucosidase: D174_11265.
  Cellulose => Cellodextrin. Cellulose + H2O <=> Cellulose + Cellodextrin (R11307, EC 3.2.1.4). Catalysed by endoglucanase: D174_01265.
  Cellodextrin => Cellobiose + D-Glucose. Cellodextrin + (n-2) H2O <=> (n-2) D-Glucose + Cellobiose (R02887, EC 3.2.1.21). Catalysed by beta-glucosidase: D174_11265.
  Cellodextrin <=> Cellobiose (R11308, EC 3.2.1.4). Catalysed by endoglucanase: D174_01265.
  Starch <=> Dextrin + Maltose (R02112, EC 3.2.1.133). Catalysed by cyclomaltodextrinase / maltogenic alpha-amylase / neopullulanase: D174_15595.
  Maltose => D-Glucose. Maltose + H2O <=> 2 D-Glucose (R00028, EC 3.2.1.20). Catalysed by alpha-glucosidase: D174_19585.
  Maltose => Maltose 6'-phosphate. Protein N(pi)-phospho-L-histidine + Maltose <=> Protein histidine + Maltose 6'-phosphate (R04111, EC 2.7.1.208). Catalysed by sugar PTS system EIIA component: D174_09900.
  Maltose => D-Glucose + Amylose. Amylose + n D-Glucose <=> n Maltose (R05196, EC 2.4.1.25). Catalysed by 4-alpha-glucanotransferase: D174_15935.
  Maltose => alpha-Maltose 1-phosphate. ATP + Maltose <=> ADP + alpha-Maltose 1-phosphate (R09945, EC 2.7.1.175). Catalysed by maltokinase: D174_00835, D174_03395.
  Cyclomaltodextrin => Maltodextrin. Cyclomaltodextrin + H2O <=> Maltodextrin (R03122, EC 3.2.1.54). Catalysed by cyclomaltodextrinase / maltogenic alpha-amylase / neopullulanase: D174_15595.
  Maltodextrin => Maltose. Maltodextrin + H2O <=> Maltose (R11262, EC 3.2.1.133). Catalysed by cyclomaltodextrinase / maltogenic alpha-amylase / neopullulanase: D174_15595.
  Sucrose => D-Glucose + D-Fructose. Sucrose + H2O <=> D-Fructose + D-Glucose (R00801, EC 3.2.1.20). Catalysed by alpha-glucosidase: D174_19585.
  beta-D-Glucoside => D-Glucose. beta-D-Glucoside + H2O <=> D-Glucose + ROH (R03527, EC 3.2.1.21). Catalysed by beta-glucosidase: D174_11265.

## Modules complete in this genome
  Glycogen biosynthesis, glucose-1P => glycogen/starch (M00854)
